iAK692_autotrophy.xml (MEWorkbench/biocomponents): Fe2+ exchange
Organism: an organism or community that the file does not name
2 reactions.

1. Iron (II) transport via diffusion (extracellular to periplasm)
   Fe2+ [cytosol] ⇌ Fe2+ [extra_organism]

Boundary reactions, extra_organism, both ways: Fe2+.